# Biosynthesis of nucleotide sugars - Durio zibethinus (durian)
KEGG pathway dzi01250
Organism: Durio zibethinus (durian) (Eukaryotes > Plants > Eudicots > Mallow family)
Derived from the reference map by orthology, which does not show that the pathway is active here.
Class: Pathway map

## UDP-GlcNAc biosynthesis, eukaryotes, Fru-6P => UDP-GlcNAc (module M00892, complete in this genome)
(1) D-Fructose 6-phosphate => D-Glucosamine 6-phosphate. L-Glutamine + D-Fructose 6-phosphate <=> L-Glutamate + D-Glucosamine 6-phosphate (R00768, EC 2.6.1.16). Catalysed by glutamine---fructose-6-phosphate transaminase (isomerizing): 111287912, 111293560, 111313696.
(2) D-Glucosamine 6-phosphate => N-Acetyl-D-glucosamine 6-phosphate. Acetyl-CoA + D-Glucosamine 6-phosphate <=> CoA + N-Acetyl-D-glucosamine 6-phosphate (R02058, EC 2.3.1.4). Catalysed by glucosamine-phosphate N-acetyltransferase: 111296258.
(3) N-Acetyl-D-glucosamine 6-phosphate <=> N-Acetyl-alpha-D-glucosamine 1-phosphate (R08193, EC 5.4.2.3). Catalysed by phosphoacetylglucosamine mutase: 111275906, 111288364.
(4) N-Acetyl-alpha-D-glucosamine 1-phosphate => UDP-N-acetyl-alpha-D-glucosamine. UTP + N-Acetyl-alpha-D-glucosamine 1-phosphate <=> Diphosphate + UDP-N-acetyl-alpha-D-glucosamine (R00416, EC 2.7.7.23). Catalysed by UDP-N-acetylglucosamine/UDP-N-acetylgalactosamine diphosphorylase: GLCNAC1PUT2 (111282929), 111308524.

## UDP-Glc biosynthesis, Glc => UDP-Glc (module M00549, complete in this genome)
(1) alpha-D-Glucose => alpha-D-Glucose 6-phosphate. ATP + alpha-D-Glucose <=> ADP + alpha-D-Glucose 6-phosphate (R01786, EC 2.7.1.1). Catalysed by hexokinase: 111274573, 111278957, 111281155, 111284200, 111288087, 111290828, 111303165, 111303503, 111303941, 111306499, HKL3 (111316162).
(2) alpha-D-Glucose 6-phosphate => D-Glucose 1-phosphate. D-Glucose 1-phosphate <=> alpha-D-Glucose 6-phosphate (R00959, EC 5.4.2.2). Catalysed by phosphoglucomutase: 111282045, 111289821, 111310405, 111318069.
(3) D-Glucose 1-phosphate => UDP-glucose. UTP + D-Glucose 1-phosphate <=> Diphosphate + UDP-glucose (R00289, EC 2.7.7.64, 2.7.7.9). Catalysed by UTP--glucose-1-phosphate uridylyltransferase: 111296541, 111305812; UDP-sugar pyrophosphorylase: 111298632, 111312249.

## UDP-Xyl/L-Ara biosynthesis, UDP-Glc => UDP-Xyl => UDP-L-Ala (module M00997, complete in this genome)
(1) UDP-glucose => UDP-glucuronate. UDP-glucose + H2O + 2 NAD+ <=> UDP-glucuronate + 2 NADH + 2 H+ (R00286, EC 1.1.1.22). Catalysed by UDPglucose 6-dehydrogenase: 111287918, UGD2 (111299654), 111312708, 111316736, 111318273.
(2) UDP-glucuronate => UDP-D-xylose. UDP-glucuronate <=> UDP-D-xylose + CO2 (R01384, EC 4.1.1.35). Catalysed by UDP-glucuronate decarboxylase: 111283817, 111284669, 111292920, 111293666, 111296655, 111301403, UXS4 (111305065), 111306870, 111311904, 111314116; UDP-apiose/xylose synthase: 111301307.
(3) UDP-D-xylose <=> UDP-L-arabinose. UDP-L-arabinose <=> UDP-D-xylose (R01473, EC 5.1.3.5). Catalysed by UDP-arabinose 4-epimerase: 111275396, 111278532, 111280484.

## UDP-L-Rha biosynthesis, UDP-Glc => UDP-L-Rha (module M01021, complete in this genome)
(1) UDP-glucose => UDP-4-dehydro-6-deoxy-D-glucose. UDP-glucose <=> UDP-4-dehydro-6-deoxy-D-glucose + H2O (R00293, EC 4.2.1.76). Catalysed by UDP-glucose 4,6-dehydratase: 111275968, 111287731, 111292717.
(2) UDP-4-dehydro-6-deoxy-D-glucose <=> UDP-4-keto-rhamnose (R08704, EC 1.1.1.-, 5.1.3.-). Catalysed by 3,5-epimerase/4-reductase: 111277638, 111290886, 111306008.
(3) UDP-4-keto-rhamnose => UDP-L-rhamnose. UDP-4-keto-rhamnose + NADPH + H+ <=> UDP-L-rhamnose + NADP+ (R08705, EC 1.1.1.-). Catalysed by 3,5-epimerase/4-reductase: 111277638, 111290886, 111306008.

## UDP-GlcA biosynthesis, myo-inositol => GlcA => UDP-GlcA (module M00994, complete in this genome)
(1) myo-Inositol => D-Glucuronate. myo-Inositol + Oxygen <=> D-Glucuronate + H2O (R01184, EC 1.13.99.1). Catalysed by inositol oxygenase: 111276214, 111285009, 111286351, 111303145, 111314804, 111318598.
(2) D-Glucuronate => D-Glucuronate 1-phosphate. ATP + D-Glucuronate <=> ADP + D-Glucuronate 1-phosphate (R01476, EC 2.7.1.43). Catalysed by glucuronokinase: 111292465, 111316612.
(3) D-Glucuronate 1-phosphate => UDP-glucuronate. UTP + D-Glucuronate 1-phosphate <=> Diphosphate + UDP-glucuronate (R01381, EC 2.7.7.64). Catalysed by UDP-sugar pyrophosphorylase: 111298632, 111312249.

## GDP-Man biosynthesis, Man => GDP-Man (module M01015, complete in this genome)
(1) D-Mannose => D-Mannose 6-phosphate. ATP + D-Mannose <=> ADP + D-Mannose 6-phosphate (R01326, EC 2.7.1.1). Catalysed by hexokinase: 111274573, 111278957, 111281155, 111284200, 111288087, 111290828, 111303165, 111303503, 111303941, 111306499, HKL3.
(2) D-Mannose 6-phosphate <=> D-Mannose 1-phosphate (R01818, EC 5.4.2.8). Catalysed by phosphomannomutase: 111313842.
(3) D-Mannose 1-phosphate => GDP-mannose. GTP + D-Mannose 1-phosphate <=> Diphosphate + GDP-mannose (R00885, EC 2.7.7.13). Catalysed by mannose-1-phosphate guanylyltransferase: 111289197, 111290863, 111291642, 111296383, 111296607, 111310178, 111312043.

## UDP-L-Ara biosynthesis, L-Ala => UDP-L-Ala (module M00998, complete in this genome)
(1) L-Arabinose => beta-L-Arabinose 1-phosphate. ATP + L-Arabinose <=> ADP + beta-L-Arabinose 1-phosphate (R01754, EC 2.7.1.46). Catalysed by L-arabinokinase: 111285951.
(2) beta-L-Arabinose 1-phosphate => UDP-L-arabinose. UTP + beta-L-Arabinose 1-phosphate <=> Diphosphate + UDP-L-arabinose (R03077, EC 2.7.7.64). Catalysed by UDP-sugar pyrophosphorylase: 111298632, 111312249.

## GDP-L-Fuc biosynthesis, GDP-Man => GDP-L-Fuc (module M01016, complete in this genome)
(1) GDP-mannose => GDP-4-dehydro-6-deoxy-D-mannose. GDP-mannose <=> GDP-4-dehydro-6-deoxy-D-mannose + H2O (R00888, EC 4.2.1.47). Catalysed by GDPmannose 4,6-dehydratase: GMD1 (111292971), 111300091, 111316258.
(2) GDP-4-dehydro-6-deoxy-D-mannose => GDP-L-fucose. GDP-L-fucose + NADP+ <=> GDP-4-dehydro-6-deoxy-D-mannose + NADPH + H+ (R05692, EC 1.1.1.271). Catalysed by GDP-L-fucose synthase: 111286519.

## GDP-L-Fuc biosynthesis, L-Fuc => GDP-L-Fuc (module M01001, complete in this genome)
(1) L-Fucose => L-Fucose 1-phosphate. ATP + L-Fucose <=> ADP + L-Fucose 1-phosphate (R03161, EC 2.7.1.52). Catalysed by fucokinase / fucose-1-phosphate guanylyltransferase: 111304857.
(2) L-Fucose 1-phosphate => GDP-L-fucose. GTP + L-Fucose 1-phosphate <=> Diphosphate + GDP-L-fucose (R01951, EC 2.7.7.30). Catalysed by fucokinase / fucose-1-phosphate guanylyltransferase: 111304857.

## CMP-KDO biosynthesis, ribulose-5P => CMP-KDO (module M00063, partly present)
(1) D-Ribulose 5-phosphate => D-Arabinose 5-phosphate. D-Arabinose 5-phosphate <=> D-Ribulose 5-phosphate (R01530, EC 5.3.1.13). Catalysed by arabinose-5-phosphate isomerase: 111306444, 111313455.
(2) D-Arabinose 5-phosphate => 3-Deoxy-D-manno-octulosonate 8-phosphate. 3-Deoxy-D-manno-octulosonate 8-phosphate + Orthophosphate <=> Phosphoenolpyruvate + D-Arabinose 5-phosphate + H2O (R03254, EC 2.5.1.55). Catalysed by 2-dehydro-3-deoxyphosphooctonate aldolase (KDO 8-P synthase): 111287906, 111298946, 111298947.
(3) 3-Deoxy-D-manno-octulosonate 8-phosphate => 3-Deoxy-D-manno-octulosonate. Reaction R03350. No gene is listed for this step.
(4) 3-Deoxy-D-manno-octulosonate => CMP-3-deoxy-D-manno-octulosonate. CTP + 3-Deoxy-D-manno-octulosonate <=> Diphosphate + CMP-3-deoxy-D-manno-octulosonate (R03351, EC 2.7.7.38). Catalysed by 3-deoxy-manno-octulosonate cytidylyltransferase (CMP-KDO synthetase): 111275833, 111302314, 111304466, 111304469.

## Further reactions
  D-Fructose 6-phosphate <=> D-Mannose 6-phosphate. D-Mannose 6-phosphate <=> D-Fructose 6-phosphate (R00772, EC 5.3.1.8). Catalysed by mannose-6-phosphate isomerase: 111305749, 111313629, 111313634.
  N-Acetyl-alpha-D-galactosamine 1-phosphate => UDP-N-acetyl-D-galactosamine. UTP + N-Acetyl-alpha-D-galactosamine 1-phosphate <=> Diphosphate + UDP-N-acetyl-D-galactosamine (R10183, EC 2.7.7.83). Catalysed by UDP-N-acetylglucosamine/UDP-N-acetylgalactosamine diphosphorylase: GLCNAC1PUT2, 111308524.
  N-Acetyl-D-glucosamine => N-Acetyl-D-glucosamine 6-phosphate. ATP + N-Acetyl-D-glucosamine <=> ADP + N-Acetyl-D-glucosamine 6-phosphate (R01201, EC 2.7.1.59). Catalysed by N-acetylglucosamine kinase: 111292115, 111316764.
  alpha-D-Galactose 1-phosphate => UDP-alpha-D-galactose. UDP-glucose + alpha-D-Galactose 1-phosphate <=> D-Glucose 1-phosphate + UDP-alpha-D-galactose (R00955, EC 2.7.7.12). Catalysed by UDPglucose--hexose-1-phosphate uridylyltransferase: 111277248.
  UDP-glucuronate <=> UDP-D-galacturonate (R01385, EC 5.1.3.6). Catalysed by UDP-glucuronate 4-epimerase: 111277356, 111279669, 111286292, 111288324, 111290856, 111298960, 111303394, 111304610, 111304611, 111307836, 111313783.
  UDP-glucose <=> UDP-alpha-D-galactose (R00291, EC 5.1.3.2). Catalysed by UDP-glucose 4-epimerase: 111278952, 111289699, 111290733, 111306181, 111307606, 111309878.
  D-Glucose 1-phosphate => ADP-glucose. ATP + D-Glucose 1-phosphate <=> Diphosphate + ADP-glucose (R00948, EC 2.7.7.27). Catalysed by glucose-1-phosphate adenylyltransferase: 111281950, 111301791, 111305519, APL1 (111307933), 111308851, 111308879, APS2 (111310676), 111314007, 111314484, 111314803.
  GDP-mannose <=> GDP-L-galactose (R00889, EC 5.1.3.18). Catalysed by GDP-D-mannose 3', 5'-epimerase: 111277180, 111296990.
  GDP-mannose <=> GDP-L-gulose (R07672, EC 5.1.3.18). Catalysed by GDP-D-mannose 3', 5'-epimerase: 111277180, 111296990.
  alpha-D-Glucose 6-phosphate <=> D-Fructose 6-phosphate (R13199, EC 5.3.1.9). Catalysed by glucose-6-phosphate isomerase: 111288206, 111312699, 111315361, 111315541.
  UDP-glucose => UDP-6-sulfoquinovose. UDP-glucose + Sulfite <=> UDP-6-sulfoquinovose + H2O (R05775, EC 3.13.1.1). Catalysed by UDP-sulfoquinovose synthase: 111299264, 111302985.
  UDP-glucuronate => UDP-apiose. UDP-glucuronate <=> UDP-apiose + CO2 (R01386). Catalysed by UDP-apiose/xylose synthase: 111301307.
  UDP-L-arabinose <=> UDP-L-arabinofuranose (R09009, EC 5.4.99.30). Catalysed by reversibly glycosylated polypeptide / UDP-arabinopyranose mutase: 111276870, 111283639, 111284359, 111289863, 111297465, 111306270, 111312941, 111314593, 111317589.
  D-Fructose => D-Fructose 6-phosphate. ATP + D-Fructose <=> ADP + D-Fructose 6-phosphate (R00760, EC 2.7.1.1, 2.7.1.4). Catalysed by hexokinase: 111274573, 111278957, 111281155, 111284200, 111288087, 111290828, 111303165, 111303503, 111303941, 111306499, HKL3; fructokinase: 111280043, 111281403, 111287537, 111288489, 111289556, 111302500, 111305393, 111307244, 111310388, 111313184.
  D-Glucosamine => D-Glucosamine 6-phosphate. ATP + D-Glucosamine <=> ADP + D-Glucosamine 6-phosphate (R01961, EC 2.7.1.1). Catalysed by hexokinase: 111274573, 111278957, 111281155, 111284200, 111288087, 111290828, 111303165, 111303503, 111303941, 111306499, HKL3.
  D-Galacturonate => 1-Phospho-alpha-D-galacturonate. ATP + D-Galacturonate <=> ADP + 1-Phospho-alpha-D-galacturonate (R01980, EC 2.7.1.44). Catalysed by galacturonokinase: GALAK (111301766).
  N-Acetyl-D-galactosamine => N-Acetyl-alpha-D-galactosamine 1-phosphate. N-Acetyl-D-galactosamine + ATP <=> N-Acetyl-alpha-D-galactosamine 1-phosphate + ADP (R08967, EC 2.7.1.157). Catalysed by N-acetylgalactosamine kinase: 111280004.

## Modules complete in this genome
  UDP-Glc biosynthesis, Glc => UDP-Glc (M00549)
  UDP-GlcNAc biosynthesis, eukaryotes, Fru-6P => UDP-GlcNAc (M00892)
  UDP-L-Ara biosynthesis, L-Ala => UDP-L-Ala (M00998)
  GDP-L-Fuc biosynthesis, GDP-Man => GDP-L-Fuc (M01016)
  UDP-Xyl/L-Ara biosynthesis, UDP-Glc => UDP-Xyl => UDP-L-Ala (M00997)
  UDP-GlcA/GalA biosynthesis, UDP-Glc => UDP-GlcA => UDP-GalA (M00999)
  UDP-L-Rha biosynthesis, UDP-Glc => UDP-L-Rha (M01021)
  UDP-GlcA biosynthesis, myo-inositol => GlcA => UDP-GlcA (M00994)
  UDP-GlcNAc biosynthesis, GlcNAc => UDP-GlcNAc (M01003)
  GDP-Man biosynthesis, Man => GDP-Man (M01015)
  GDP-L-Fuc biosynthesis, L-Fuc => GDP-L-Fuc (M01001)
  GDP-Man biosynthesis, Fru-6P => GDP-Man (M01000)
